SRR9206218.asm1 (Gibbons-Lab/2021_microbiome_course_data): Secondary transporters
Organism: an organism or community that the file does not name
4 reactions and 5 genes.
The model file names no subsystems; reactions are grouped by the subsystem or pathway that their identifiers have in BiGG, VMH, KEGG or MetaCyc, so a group may be only a fragment of its pathway.

reaction | equation | compartment | EC | gene rule | PMID
CAt6 | Calcium [cytosol] + Sodium [extracellular space] <-> Calcium [extracellular space] + Sodium [cytosol] | several | - | k141_1074_17 | -
GALt2_3 | Beta D-Galactose [extracellular space] + H+ [extracellular space] -> Beta D-Galactose [cytosol] + H+ [cytosol] | several | - | - | -
NAt6 | H+ [extracellular space] + Sodium [extracellular space] -> H+ [cytosol] + Sodium [cytosol] | several | - | k141_1005_23 or k141_1302_45 or k141_49_120 | -
XANt3 | Uracil [extracellular space] + Xanthine [extracellular space] -> Uracil [cytosol] + Xanthine [cytosol] | several | - | k141_634_1 | -

Genes: k141_1074_17, k141_1005_23, k141_1302_45, k141_49_120, k141_634_1